AGORA2 Gottschalkia purinilyticum DSM 1384: NAD metabolism
Organism: Gottschalkia purinilyticum DSM 1384
15 reactions and 10 genes.
Reactions are grouped by the subsystem they have in other AGORA2 strains.

reaction | equation | compartment | EC | gene rule | PMID
L-aspartate oxidase | L-aspartate + H2O + O2 => Hydrogen peroxide + Ammonium + Oxaloacetate | cytoplasm | 1.4.3.16 | CLPU_RS15840 | -
L-aspartate oxidase | L-aspartate + Fumarate => H+ + Iminoaspartate + Succinate | cytoplasm | 1.4.3.16 | - | -
quinolinate synthase | Dihydroxyacetone phosphate + Iminoaspartate => 2 H2O + phosphate + quinolinate(2-) | cytoplasm | 4.1.99.- | CLPU_RS15845 | -
Nicotinate-Nucleotide Diphosphorylase (Carboxylating) | 2 H+ + 5-Phospho-alpha-D-ribose 1-diphosphate + quinolinate(2-) => CO2 + Nicotinate D-ribonucleotide + Diphosphate | cytoplasm | 2.4.2.19 | CLPU_RS15835 | -
Nicotinate-Nucleotide Adenylyltransferase | ATP + H+ + Nicotinate D-ribonucleotide => Deamino-NAD+ + Diphosphate | cytoplasm | 2.7.7.1, 2.7.7.18 | CLPU_RS04295 | -
NAD synthase (nh3) | ATP + Deamino-NAD+ + Ammonium => AMP + H+ + NAD+ + Diphosphate | cytoplasm | 6.3.1.5, 6.3.5.1 | CLPU_RS03395 | -
Nicotinate-nucleotide dimethylbenzimidazole phosphoribosyltransferase | 5,6-Dimethylbenzimidazole + Nicotinate D-ribonucleotide => N1-(5-Phospho-alpha-D-ribosyl)-5,6-dimethylbenzimidazole + H+ + Nicotinate | cytoplasm | 2.4.2.21 | - | -
NAPRTase | H+ + Nicotinate + 5-Phospho-alpha-D-ribose 1-diphosphate => Nicotinate D-ribonucleotide + Diphosphate | cytoplasm | 2.4.2.11 | CLPU_RS04500 | -
Nicotinate D-Ribonucleotide Phosphohydrolase | H2O + Nicotinate D-ribonucleotide => Nicotinate D-ribonucleoside + phosphate | cytoplasm | 3.1.3.-, 3.1.3.5 | CLPU_RS02650 | -
nucleotide phosphatase | H+ + Nicotinate + alpha-D-Ribose 1-phosphate <=> Nicotinate D-ribonucleoside + phosphate | cytoplasm | 2.4.2.1 | CLPU_RS13855 | -
L-aspartate oxidase | L-aspartate + O2 => Hydrogen peroxide + H+ + Iminoaspartate | cytoplasm | 1.4.3.16 | CLPU_RS15840 | -
NAD Kinase | ATP + NAD+ => ADP + H+ + NADP+ | cytoplasm | 2.7.1.23 | CLPU_RS04675 | -
NAD kinase (dTTP) | dTTP + NAD+ => dTDP + H+ + NADP+ | cytoplasm | 2.7.1.23 | CLPU_RS04675 | -
Purine-Nucleoside Phosphorylase | phosphate + N-Ribosylnicotinamide <=> H+ + Nicotinamide + alpha-D-Ribose 1-phosphate | cytoplasm | 2.4.2.-, 2.4.2.1 | CLPU_RS13855 | -
nicotinamidase | H2O + Nicotinamide => Nicotinate + Ammonium | cytoplasm | 3.5.1.19 | CLPU_RS15705 | -

Genes: CLPU_RS15840, CLPU_RS04675, CLPU_RS03395, CLPU_RS04500, CLPU_RS15705, CLPU_RS04295, CLPU_RS15835, CLPU_RS13855, CLPU_RS02650, CLPU_RS15845